Paracoccus_denitrificans_strain_DSM_413_SEED_model (Riemer1818/cattlelyst_models_2021): Glycerolipid metabolism
Organism: Paracoccus denitrificans
3 reactions and 23 genes.
The model file names no subsystems; reactions are grouped by the subsystem or pathway that their identifiers have in BiGG, VMH, KEGG or MetaCyc, so a group may be only a fragment of its pathway.

reaction | equation | compartment | EC | gene rule | PMID
ATP:glycerol 3-phosphotransferase | ATP + Glycerol ⇌ ADP + H+ + Glycerol-3-phosphate | cytosol_0 | 2.7.1.30 | fig|266.10.peg.98 or fig|266.10.peg.3540 or fig|266.10.peg.2145 or fig|266.10.peg.1152 | -
Glycerol:NAD+ oxidoreductase | NAD + Glycerol ⇌ NADH + H+ + D-Glyceraldehyde | cytosol_0 | 1.1.1.-, 1.1.1.1, 1.1.1.21 | fig|266.10.peg.2967 or fig|266.10.peg.3019 or fig|266.10.peg.158 or fig|266.10.peg.5147 or fig|266.10.peg.3258 | -
D-Glyceraldehyde:NAD+ oxidoreductase | H2O + NAD + D-Glyceraldehyde → NADH + 2 H+ + Glycerate | cytosol_0 | 1.2.1.3 | fig|266.10.peg.3341 or fig|266.10.peg.5146 or fig|266.10.peg.3490 or fig|266.10.peg.2948 or fig|266.10.peg.3311 or fig|266.10.peg.157 or fig|266.10.peg.3106 or fig|266.10.peg.4902 or fig|266.10.peg.3242 or fig|266.10.peg.1645 or fig|266.10.peg.1162 or fig|266.10.peg.4766 or fig|266.10.peg.1969 or fig|266.10.peg.4578 | -